blankName (saracardoso/Metabolic_Models): Transport reactions (part 4 of 21)
Organism: Homo sapiens
4034 reactions and 586 genes.

reaction | equation | compartment | EC | gene rule | PMID
MAR01104 | leukotriene B4 [cytosol] ⇌ leukotriene B4 [peroxisome] | several | - | - | -
MAR08915 | leukotriene B4 [cytosol] ⇌ leukotriene B4 [endoplasmic reticulum] | several | - | - | -
MAR06153 | HCO3- [cytosol] + leukotriene B4 [extracellular] + S-glutathionyl-ethacrynic acid [cytosol] → HCO3- [extracellular] + leukotriene B4 [cytosol] + S-glutathionyl-ethacrynic acid [extracellular] | several | - | SLCO1B1 | 14579113, 11076396 Closed in the default model.
MAR06222 | GSH [cytosol] + HCO3- [cytosol] + leukotriene B4 [extracellular] → GSH [extracellular] + HCO3- [extracellular] + leukotriene B4 [cytosol] | several | - | SLCO2A1 | 11076394, 11076396, 14579113 Closed in the default model.
MAR06157 | glutathionyl-leukotriene C4 [cytosol] + HCO3- [cytosol] + leukotriene F4 [extracellular] → glutathionyl-leukotriene C4 [extracellular] + HCO3- [extracellular] + leukotriene F4 [cytosol] | several | - | SLCO1B1 | 14579113, 11076396 Closed in the default model.
MAR06256 | leukotriene F4 [cytosol] ⇌ leukotriene F4 [extracellular] | several | - | SLC22A10 | 12883891, 12856180, 11023036, 1554704, 18021224, 4553030, 793184, 8725559, 8781017, 12739169
MAR06158 | HCO3- [cytosol] + leukotriene F4 [extracellular] + S-glutathionyl-2-4-dinitrobenzene [cytosol] → HCO3- [extracellular] + leukotriene F4 [cytosol] + S-glutathionyl-2-4-dinitrobenzene [extracellular] | several | - | SLCO1B1 | 14579113, 11076396 Closed in the default model.
MAR06159 | HCO3- [cytosol] + leukotriene F4 [extracellular] + S-glutathionyl-ethacrynic acid [cytosol] → HCO3- [extracellular] + leukotriene F4 [cytosol] + S-glutathionyl-ethacrynic acid [extracellular] | several | - | SLCO1B1 | 14579113, 11076396 Closed in the default model.
MAR06223 | GSH [cytosol] + HCO3- [cytosol] + leukotriene F4 [extracellular] → GSH [extracellular] + HCO3- [extracellular] + leukotriene F4 [cytosol] | several | - | SLCO2A1 | 11076394, 11076396, 14579113 Closed in the default model.
MAR06163 | glutathionyl-leukotriene C4 [cytosol] + HCO3- [cytosol] + prostaglandin A1 [extracellular] → glutathionyl-leukotriene C4 [extracellular] + HCO3- [extracellular] + prostaglandin A1 [cytosol] | several | - | SLCO1B1 | 14579113, 11076396 Closed in the default model.
MAR06259 | prostaglandin A1 [cytosol] ⇌ prostaglandin A1 [extracellular] | several | - | SLC22A10 | 12883891, 12856180, 11023036, 1554704, 18021224, 4553030, 793184, 8725559, 8781017, 12739169
MAR06164 | HCO3- [cytosol] + prostaglandin A1 [extracellular] + S-glutathionyl-2-4-dinitrobenzene [cytosol] → HCO3- [extracellular] + prostaglandin A1 [cytosol] + S-glutathionyl-2-4-dinitrobenzene [extracellular] | several | - | SLCO1B1 | 14579113, 11076396 Closed in the default model.
MAR06165 | HCO3- [cytosol] + prostaglandin A1 [extracellular] + S-glutathionyl-ethacrynic acid [cytosol] → HCO3- [extracellular] + prostaglandin A1 [cytosol] + S-glutathionyl-ethacrynic acid [extracellular] | several | - | SLCO1B1 | 14579113, 11076396 Closed in the default model.
MAR06224 | GSH [cytosol] + HCO3- [cytosol] + prostaglandin A1 [extracellular] → GSH [extracellular] + HCO3- [extracellular] + prostaglandin A1 [cytosol] | several | - | SLCO2A1 | 11076394, 11076396, 14579113 Closed in the default model.
MAR06169 | glutathionyl-leukotriene C4 [cytosol] + HCO3- [cytosol] + prostaglandin B1 [extracellular] → glutathionyl-leukotriene C4 [extracellular] + HCO3- [extracellular] + prostaglandin B1 [cytosol] | several | - | SLCO1B1 | 14579113, 11076396 Closed in the default model.
MAR06261 | prostaglandin B1 [cytosol] → prostaglandin B1 [extracellular] | several | - | SLC22A10 | 12883891, 12856180, 11023036, 1554704, 18021224, 4553030, 793184, 8725559, 8781017, 12739169 Closed in the default model.
MAR06170 | HCO3- [cytosol] + prostaglandin B1 [extracellular] + S-glutathionyl-2-4-dinitrobenzene [cytosol] → HCO3- [extracellular] + prostaglandin B1 [cytosol] + S-glutathionyl-2-4-dinitrobenzene [extracellular] | several | - | SLCO1B1 | 14579113, 11076396 Closed in the default model.
MAR06171 | HCO3- [cytosol] + prostaglandin B1 [extracellular] + S-glutathionyl-ethacrynic acid [cytosol] → HCO3- [extracellular] + prostaglandin B1 [cytosol] + S-glutathionyl-ethacrynic acid [extracellular] | several | - | SLCO1B1 | 14579113, 11076396 Closed in the default model.
MAR06226 | GSH [cytosol] + HCO3- [cytosol] + prostaglandin B1 [extracellular] → GSH [extracellular] + HCO3- [extracellular] + prostaglandin B1 [cytosol] | several | - | SLCO2A1 | 11076394, 11076396, 14579113 Closed in the default model.
MAR06172 | glutathionyl-leukotriene C4 [cytosol] + HCO3- [cytosol] + prostaglandin B2 [extracellular] → glutathionyl-leukotriene C4 [extracellular] + HCO3- [extracellular] + prostaglandin B2 [cytosol] | several | - | SLCO1B1 | 14579113, 11076396 Closed in the default model.
MAR06262 | prostaglandin B2 [cytosol] ⇌ prostaglandin B2 [extracellular] | several | - | SLC22A10 | 12883891, 12856180, 11023036, 1554704, 18021224, 4553030, 793184, 8725559, 8781017, 12739169
MAR06173 | HCO3- [cytosol] + prostaglandin B2 [extracellular] + S-glutathionyl-2-4-dinitrobenzene [cytosol] → HCO3- [extracellular] + prostaglandin B2 [cytosol] + S-glutathionyl-2-4-dinitrobenzene [extracellular] | several | - | SLCO1B1 | 14579113, 11076396 Closed in the default model.
MAR06174 | HCO3- [cytosol] + prostaglandin B2 [extracellular] + S-glutathionyl-ethacrynic acid [cytosol] → HCO3- [extracellular] + prostaglandin B2 [cytosol] + S-glutathionyl-ethacrynic acid [extracellular] | several | - | SLCO1B1 | 14579113, 11076396 Closed in the default model.
MAR06227 | GSH [cytosol] + HCO3- [cytosol] + prostaglandin B2 [extracellular] → GSH [extracellular] + HCO3- [extracellular] + prostaglandin B2 [cytosol] | several | - | SLCO2A1 | 11076394, 11076396, 14579113 Closed in the default model.
MAR06175 | glutathionyl-leukotriene C4 [cytosol] + HCO3- [cytosol] + prostaglandin C1 [extracellular] → glutathionyl-leukotriene C4 [extracellular] + HCO3- [extracellular] + prostaglandin C1 [cytosol] | several | - | SLCO1B1 | 14579113, 11076396 Closed in the default model.
MAR06263 | prostaglandin C1 [cytosol] → prostaglandin C1 [extracellular] | several | - | SLC22A10 | 12883891, 12856180, 11023036, 1554704, 18021224, 4553030, 793184, 8725559, 8781017, 12739169 Closed in the default model.
MAR06176 | HCO3- [cytosol] + prostaglandin C1 [extracellular] + S-glutathionyl-2-4-dinitrobenzene [cytosol] → HCO3- [extracellular] + prostaglandin C1 [cytosol] + S-glutathionyl-2-4-dinitrobenzene [extracellular] | several | - | SLCO1B1 | 14579113, 11076396 Closed in the default model.
MAR06177 | HCO3- [cytosol] + prostaglandin C1 [extracellular] + S-glutathionyl-ethacrynic acid [cytosol] → HCO3- [extracellular] + prostaglandin C1 [cytosol] + S-glutathionyl-ethacrynic acid [extracellular] | several | - | SLCO1B1 | 14579113, 11076396 Closed in the default model.
MAR06228 | GSH [cytosol] + HCO3- [cytosol] + prostaglandin C1 [extracellular] → GSH [extracellular] + HCO3- [extracellular] + prostaglandin C1 [cytosol] | several | - | SLCO2A1 | 11076394, 11076396, 14579113 Closed in the default model.
MAR06178 | glutathionyl-leukotriene C4 [cytosol] + HCO3- [cytosol] + prostaglandin C2 [extracellular] → glutathionyl-leukotriene C4 [extracellular] + HCO3- [extracellular] + prostaglandin C2 [cytosol] | several | - | SLCO1B1 | 14579113, 11076396 Closed in the default model.
MAR06264 | prostaglandin C2 [cytosol] → prostaglandin C2 [extracellular] | several | - | SLC22A10 | 12883891, 12856180, 11023036, 1554704, 18021224, 4553030, 793184, 8725559, 8781017, 12739169 Closed in the default model.
MAR06179 | HCO3- [cytosol] + prostaglandin C2 [extracellular] + S-glutathionyl-2-4-dinitrobenzene [cytosol] → HCO3- [extracellular] + prostaglandin C2 [cytosol] + S-glutathionyl-2-4-dinitrobenzene [extracellular] | several | - | SLCO1B1 | 14579113, 11076396 Closed in the default model.
MAR06180 | HCO3- [cytosol] + prostaglandin C2 [extracellular] + S-glutathionyl-ethacrynic acid [cytosol] → HCO3- [extracellular] + prostaglandin C2 [cytosol] + S-glutathionyl-ethacrynic acid [extracellular] | several | - | SLCO1B1 | 14579113, 11076396 Closed in the default model.
MAR06229 | GSH [cytosol] + HCO3- [cytosol] + prostaglandin C2 [extracellular] → GSH [extracellular] + HCO3- [extracellular] + prostaglandin C2 [cytosol] | several | - | SLCO2A1 | 11076394, 11076396, 14579113 Closed in the default model.
MAR06181 | glutathionyl-leukotriene C4 [cytosol] + HCO3- [cytosol] + prostaglandin D1 [extracellular] → glutathionyl-leukotriene C4 [extracellular] + HCO3- [extracellular] + prostaglandin D1 [cytosol] | several | - | SLCO1B1 | 14579113, 11076396 Closed in the default model.
MAR06265 | prostaglandin D1 [cytosol] → prostaglandin D1 [extracellular] | several | - | SLC22A10 | 12883891, 12856180, 11023036, 1554704, 18021224, 4553030, 793184, 8725559, 8781017, 12739169 Closed in the default model.
MAR06182 | HCO3- [cytosol] + prostaglandin D1 [extracellular] + S-glutathionyl-2-4-dinitrobenzene [cytosol] → HCO3- [extracellular] + prostaglandin D1 [cytosol] + S-glutathionyl-2-4-dinitrobenzene [extracellular] | several | - | SLCO1B1 | 14579113, 11076396 Closed in the default model.
MAR06183 | HCO3- [cytosol] + prostaglandin D1 [extracellular] + S-glutathionyl-ethacrynic acid [cytosol] → HCO3- [extracellular] + prostaglandin D1 [cytosol] + S-glutathionyl-ethacrynic acid [extracellular] | several | - | SLCO1B1 | 14579113, 11076396 Closed in the default model.
MAR06230 | GSH [cytosol] + HCO3- [cytosol] + prostaglandin D1 [extracellular] → GSH [extracellular] + HCO3- [extracellular] + prostaglandin D1 [cytosol] | several | - | SLCO2A1 | 11076394, 11076396, 14579113 Closed in the default model.
MAR06184 | glutathionyl-leukotriene C4 [cytosol] + HCO3- [cytosol] + prostaglandin D2 [extracellular] → glutathionyl-leukotriene C4 [extracellular] + HCO3- [extracellular] + prostaglandin D2 [cytosol] | several | - | SLCO1B1 | 14579113, 11076396 Closed in the default model.
MAR01331 | prostaglandin D2 [cytosol] ⇌ prostaglandin D2 [endoplasmic reticulum] | several | - | - | -
MAR06187 | glutathionyl-leukotriene C4 [cytosol] + HCO3- [cytosol] + prostaglandin D3 [extracellular] → glutathionyl-leukotriene C4 [extracellular] + HCO3- [extracellular] + prostaglandin D3 [cytosol] | several | - | SLCO1B1 | 14579113, 11076396 Closed in the default model.
MAR06267 | prostaglandin D3 [cytosol] → prostaglandin D3 [extracellular] | several | - | SLC22A10 | 12883891, 12856180, 11023036, 1554704, 18021224, 4553030, 793184, 8725559, 8781017, 12739169 Closed in the default model.
MAR06188 | HCO3- [cytosol] + prostaglandin D3 [extracellular] + S-glutathionyl-2-4-dinitrobenzene [cytosol] → HCO3- [extracellular] + prostaglandin D3 [cytosol] + S-glutathionyl-2-4-dinitrobenzene [extracellular] | several | - | SLCO1B1 | 14579113, 11076396 Closed in the default model.
MAR06189 | HCO3- [cytosol] + prostaglandin D3 [extracellular] + S-glutathionyl-ethacrynic acid [cytosol] → HCO3- [extracellular] + prostaglandin D3 [cytosol] + S-glutathionyl-ethacrynic acid [extracellular] | several | - | SLCO1B1 | 14579113, 11076396 Closed in the default model.
MAR06232 | GSH [cytosol] + HCO3- [cytosol] + prostaglandin D3 [extracellular] → GSH [extracellular] + HCO3- [extracellular] + prostaglandin D3 [cytosol] | several | - | SLCO2A1 | 11076394, 11076396, 14579113 Closed in the default model.
MAR06190 | glutathionyl-leukotriene C4 [cytosol] + HCO3- [cytosol] + prostaglandin E1 [extracellular] → glutathionyl-leukotriene C4 [extracellular] + HCO3- [extracellular] + prostaglandin E1 [cytosol] | several | - | SLCO1B1 | 14579113, 11076396 Closed in the default model.
MAR08934 | ATP [cytosol] + H2O [cytosol] + prostaglandin E1 [cytosol] → ADP [cytosol] + H+ [cytosol] + Pi [cytosol] + prostaglandin E1 [extracellular] | several | - | ABCC4 | - Closed in the default model.
MAR06191 | HCO3- [cytosol] + prostaglandin E1 [extracellular] + S-glutathionyl-2-4-dinitrobenzene [cytosol] → HCO3- [extracellular] + prostaglandin E1 [cytosol] + S-glutathionyl-2-4-dinitrobenzene [extracellular] | several | - | SLCO1B1 | 14579113, 11076396 Closed in the default model.
MAR06192 | HCO3- [cytosol] + prostaglandin E1 [extracellular] + S-glutathionyl-ethacrynic acid [cytosol] → HCO3- [extracellular] + prostaglandin E1 [cytosol] + S-glutathionyl-ethacrynic acid [extracellular] | several | - | SLCO1B1 | 14579113, 11076396 Closed in the default model.
MAR06233 | GSH [cytosol] + HCO3- [cytosol] + prostaglandin E1 [extracellular] → GSH [extracellular] + HCO3- [extracellular] + prostaglandin E1 [cytosol] | several | - | SLCO2A1 | 11076394, 11076396, 14579113 Closed in the default model.
MAR06268 | prostaglandin E1 [extracellular] → prostaglandin E1 [cytosol] | several | - | SLCO2A1 or SLCO3A1 | 12883891, 12856180, 11023036, 1554704, 18021224, 4553030, 793184, 8725559, 8781017, 12739169
MAR08933 | HCO3- [cytosol] + prostaglandin E1 [extracellular] → HCO3- [extracellular] + prostaglandin E1 [cytosol] | several | - | SLCO2A1 | - Closed in the default model.
MAR06196 | glutathionyl-leukotriene C4 [cytosol] + HCO3- [cytosol] + prostaglandin F1alpha [extracellular] → glutathionyl-leukotriene C4 [extracellular] + HCO3- [extracellular] + prostaglandin F1alpha [cytosol] | several | - | SLCO1B1 | 14579113, 11076396 Closed in the default model.
MAR06270 | prostaglandin F1alpha [cytosol] ⇌ prostaglandin F1alpha [extracellular] | several | - | SLC22A10 | 12883891, 12856180, 11023036, 1554704, 18021224, 4553030, 793184, 8725559, 8781017, 12739169
MAR06197 | HCO3- [cytosol] + prostaglandin F1alpha [extracellular] + S-glutathionyl-2-4-dinitrobenzene [cytosol] → HCO3- [extracellular] + prostaglandin F1alpha [cytosol] + S-glutathionyl-2-4-dinitrobenzene [extracellular] | several | - | SLCO1B1 | 14579113, 11076396 Closed in the default model.
MAR06198 | HCO3- [cytosol] + prostaglandin F1alpha [extracellular] + S-glutathionyl-ethacrynic acid [cytosol] → HCO3- [extracellular] + prostaglandin F1alpha [cytosol] + S-glutathionyl-ethacrynic acid [extracellular] | several | - | SLCO1B1 | 14579113, 11076396 Closed in the default model.
MAR06235 | GSH [cytosol] + HCO3- [cytosol] + prostaglandin F1alpha [extracellular] → GSH [extracellular] + HCO3- [extracellular] + prostaglandin F1alpha [cytosol] | several | - | SLCO2A1 | 11076394, 11076396, 14579113 Closed in the default model.
MAR06199 | glutathionyl-leukotriene C4 [cytosol] + HCO3- [cytosol] + prostaglandin F2alpha [extracellular] → glutathionyl-leukotriene C4 [extracellular] + HCO3- [extracellular] + prostaglandin F2alpha [cytosol] | several | - | SLCO1B1 | 14579113, 11076396 Closed in the default model.
MAR06202 | glutathionyl-leukotriene C4 [cytosol] + HCO3- [cytosol] + prostaglandin F2beta [extracellular] → glutathionyl-leukotriene C4 [extracellular] + HCO3- [extracellular] + prostaglandin F2beta [cytosol] | several | - | SLCO1B1 | 14579113, 11076396 Closed in the default model.
MAR06271 | prostaglandin F2beta [cytosol] → prostaglandin F2beta [extracellular] | several | - | SLC22A10 | 12883891, 12856180, 11023036, 1554704, 18021224, 4553030, 793184, 8725559, 8781017, 12739169 Closed in the default model.
MAR06203 | HCO3- [cytosol] + prostaglandin F2beta [extracellular] + S-glutathionyl-2-4-dinitrobenzene [cytosol] → HCO3- [extracellular] + prostaglandin F2beta [cytosol] + S-glutathionyl-2-4-dinitrobenzene [extracellular] | several | - | SLCO1B1 | 14579113, 11076396 Closed in the default model.
MAR06204 | HCO3- [cytosol] + prostaglandin F2beta [extracellular] + S-glutathionyl-ethacrynic acid [cytosol] → HCO3- [extracellular] + prostaglandin F2beta [cytosol] + S-glutathionyl-ethacrynic acid [extracellular] | several | - | SLCO1B1 | 14579113, 11076396 Closed in the default model.
MAR06237 | GSH [cytosol] + HCO3- [cytosol] + prostaglandin F2beta [extracellular] → GSH [extracellular] + HCO3- [extracellular] + prostaglandin F2beta [cytosol] | several | - | SLCO2A1 | 11076394, 11076396, 14579113 Closed in the default model.
MAR06205 | glutathionyl-leukotriene C4 [cytosol] + HCO3- [cytosol] + prostaglandin G2 [extracellular] → glutathionyl-leukotriene C4 [extracellular] + HCO3- [extracellular] + prostaglandin G2 [cytosol] | several | - | SLCO1B1 | 14579113, 11076396 Closed in the default model.
MAR06272 | prostaglandin G2 [cytosol] → prostaglandin G2 [extracellular] | several | - | SLC22A10 | 12883891, 12856180, 11023036, 1554704, 18021224, 4553030, 793184, 8725559, 8781017, 12739169 Closed in the default model.
MAR06206 | HCO3- [cytosol] + prostaglandin G2 [extracellular] + S-glutathionyl-2-4-dinitrobenzene [cytosol] → HCO3- [extracellular] + prostaglandin G2 [cytosol] + S-glutathionyl-2-4-dinitrobenzene [extracellular] | several | - | SLCO1B1 | 14579113, 11076396 Closed in the default model.
MAR01306 | prostaglandin G2 [cytosol] → prostaglandin G2 [endoplasmic reticulum] | several | - | - | - Closed in the default model.
MAR06207 | HCO3- [cytosol] + prostaglandin G2 [extracellular] + S-glutathionyl-ethacrynic acid [cytosol] → HCO3- [extracellular] + prostaglandin G2 [cytosol] + S-glutathionyl-ethacrynic acid [extracellular] | several | - | SLCO1B1 | 14579113, 11076396 Closed in the default model.
MAR06238 | GSH [cytosol] + HCO3- [cytosol] + prostaglandin G2 [extracellular] → GSH [extracellular] + HCO3- [extracellular] + prostaglandin G2 [cytosol] | several | - | SLCO2A1 | 11076394, 11076396, 14579113 Closed in the default model.
MAR06208 | glutathionyl-leukotriene C4 [cytosol] + HCO3- [cytosol] + prostaglandin H2 [extracellular] → glutathionyl-leukotriene C4 [extracellular] + HCO3- [extracellular] + prostaglandin H2 [cytosol] | several | - | SLCO1B1 | 14579113, 11076396 Closed in the default model.
MAR06273 | prostaglandin H2 [cytosol] → prostaglandin H2 [extracellular] | several | - | SLC22A10 | 12883891, 12856180, 11023036, 1554704, 18021224, 4553030, 793184, 8725559, 8781017, 12739169 Closed in the default model.
MAR06209 | HCO3- [cytosol] + prostaglandin H2 [extracellular] + S-glutathionyl-2-4-dinitrobenzene [cytosol] → HCO3- [extracellular] + prostaglandin H2 [cytosol] + S-glutathionyl-2-4-dinitrobenzene [extracellular] | several | - | SLCO1B1 | 14579113, 11076396 Closed in the default model.
MAR01311 | prostaglandin H2 [cytosol] → prostaglandin H2 [endoplasmic reticulum] | several | - | - | - Closed in the default model.
MAR06210 | HCO3- [cytosol] + prostaglandin H2 [extracellular] + S-glutathionyl-ethacrynic acid [cytosol] → HCO3- [extracellular] + prostaglandin H2 [cytosol] + S-glutathionyl-ethacrynic acid [extracellular] | several | - | SLCO1B1 | 14579113, 11076396 Closed in the default model.
MAR06239 | GSH [cytosol] + HCO3- [cytosol] + prostaglandin H2 [extracellular] → GSH [extracellular] + HCO3- [extracellular] + prostaglandin H2 [cytosol] | several | - | SLCO2A1 | 11076394, 11076396, 14579113 Closed in the default model.
MAR08936 | HCO3- [cytosol] + prostaglandin H2 [extracellular] → HCO3- [extracellular] + prostaglandin H2 [cytosol] | several | - | SLCO2A1 | - Closed in the default model.
MAR06211 | glutathionyl-leukotriene C4 [cytosol] + HCO3- [cytosol] + prostaglandin I2 [extracellular] → glutathionyl-leukotriene C4 [extracellular] + HCO3- [extracellular] + prostaglandin I2 [cytosol] | several | - | SLCO1B1 | 14579113, 11076396 Closed in the default model.
MAR06274 | prostaglandin I2 [cytosol] → prostaglandin I2 [extracellular] | several | - | SLC22A10 | 12883891, 12856180, 11023036, 1554704, 18021224, 4553030, 793184, 8725559, 8781017, 12739169 Closed in the default model.
MAR06212 | HCO3- [cytosol] + prostaglandin I2 [extracellular] + S-glutathionyl-2-4-dinitrobenzene [cytosol] → HCO3- [extracellular] + prostaglandin I2 [cytosol] + S-glutathionyl-2-4-dinitrobenzene [extracellular] | several | - | SLCO1B1 | 14579113, 11076396 Closed in the default model.
MAR01309 | prostaglandin I2 [cytosol] → prostaglandin I2 [endoplasmic reticulum] | several | - | - | - Closed in the default model.
MAR10395: Formation of Prostaglandin I2 | prostaglandin I2 → 15-Keto-Prostaglandin F2A | cytosol | - | - | 21962087 Closed in the default model.
MAR06213 | HCO3- [cytosol] + prostaglandin I2 [extracellular] + S-glutathionyl-ethacrynic acid [cytosol] → HCO3- [extracellular] + prostaglandin I2 [cytosol] + S-glutathionyl-ethacrynic acid [extracellular] | several | - | SLCO1B1 | 14579113, 11076396 Closed in the default model.
MAR06240 | GSH [cytosol] + HCO3- [cytosol] + prostaglandin I2 [extracellular] → GSH [extracellular] + HCO3- [extracellular] + prostaglandin I2 [cytosol] | several | - | SLCO2A1 | 11076394, 11076396, 14579113 Closed in the default model.
MAR08937 | HCO3- [cytosol] + prostaglandin I2 [extracellular] → HCO3- [extracellular] + prostaglandin I2 [cytosol] | several | - | - | - Closed in the default model.
MAR02390: Resistance-Nodulation-Cell Division (Rnd) Tcdb:2.A.60.1.14 | glutathionyl-leukotriene C4 [cytosol] + HCO3- [cytosol] + Chenodeoxycholate [extracellular] → glutathionyl-leukotriene C4 [extracellular] + HCO3- [extracellular] + Chenodeoxycholate [cytosol] | several | - | SLCO1A2 | 11076394, 11076396, 14579113 Closed in the default model.
MAR02276: ATP-Binding Cassette (ABC) Tcdb:3.A.1.208.2 | ATP [cytosol] + H2O [cytosol] + Chenodeoxycholate [cytosol] → ADP [cytosol] + H+ [cytosol] + Pi [cytosol] + Chenodeoxycholate [extracellular] | several | - | ABCC2 | 14716480, 15209530, 15297262 Closed in the default model.
MAR02384: Glycoside-Pentoside-Hexuronide (Gph):Cation Symporter Tcdb:2.A.28.1.1 | 2 Na+ [extracellular] + Chenodeoxycholate [extracellular] → 2 Na+ [cytosol] + Chenodeoxycholate [cytosol] | several | - | SLC10A1 | 11076396, 11819755, 17404808, 6384004 Closed in the default model.
MAR02277: Facilitated Diffusion | Chenodeoxycholate [cytosol] → Chenodeoxycholate [endoplasmic reticulum] | several | - | - | 15975683 Closed in the default model.
MAR10447: Formation of Sulfochenodeoxycholate | PAPS + Chenodeoxycholate → H+ + PAP + sulfochenodeoxycholate | cytosol | - | SULT2A1 | 19131563, 16949895 Closed in the default model.
MAR02392: Resistance-Nodulation-Cell Division (Rnd) Tcdb:2.A.60.1.14 | HCO3- [cytosol] + S-glutathionyl-2-4-dinitrobenzene [cytosol] + Chenodeoxycholate [extracellular] → HCO3- [extracellular] + S-glutathionyl-2-4-dinitrobenzene [extracellular] + Chenodeoxycholate [cytosol] | several | - | SLCO1A2 | 11076394, 11076396, 14579113
MAR02394: Resistance-Nodulation-Cell Division (Rnd) Tcdb:2.A.60.1.14 | HCO3- [cytosol] + S-glutathionyl-ethacrynic acid [cytosol] + Chenodeoxycholate [extracellular] → HCO3- [extracellular] + S-glutathionyl-ethacrynic acid [extracellular] + Chenodeoxycholate [cytosol] | several | - | SLCO1A2 | 11076394, 11076396, 14579113 Closed in the default model.
MAR02396: Resistance-Nodulation-Cell Division (Rnd) Tcdb:2.A.60.1.5 | glutathionyl-leukotriene C4 [cytosol] + HCO3- [cytosol] + 10-HETE [extracellular] → 10-HETE [cytosol] + glutathionyl-leukotriene C4 [extracellular] + HCO3- [extracellular] | several | - | SLCO1B1 | 11076396, 14579113 Closed in the default model.
MAR10409: Transport of W-Hydroxyl Arachidonic Acid, Active Transport | 10-HETE [cytosol] + ATP [cytosol] + H2O [cytosol] → ADP [cytosol] + H+ [cytosol] + Pi [cytosol] + 10-HETE [extracellular] | several | - | - | 24653705, 9831619, 5555776, 23104810 Closed in the default model.
MAR02398: Resistance-Nodulation-Cell Division (Rnd) Tcdb:2.A.60.1.5 | HCO3- [cytosol] + S-glutathionyl-2-4-dinitrobenzene [cytosol] + 10-HETE [extracellular] → 10-HETE [cytosol] + HCO3- [extracellular] + S-glutathionyl-2-4-dinitrobenzene [extracellular] | several | - | SLCO1B1 | 11076396, 14579113 Closed in the default model.
MAR10410: Transport of W-Hydroxyl Arachidonic Acid, Diffusion | 10-HETE [cytosol] → 10-HETE [extracellular] | several | - | - | - Closed in the default model.
MAR02400: Resistance-Nodulation-Cell Division (Rnd) Tcdb:2.A.60.1.5 | HCO3- [cytosol] + S-glutathionyl-ethacrynic acid [cytosol] + 10-HETE [extracellular] → 10-HETE [cytosol] + HCO3- [extracellular] + S-glutathionyl-ethacrynic acid [extracellular] | several | - | SLCO1B1 | 11076396, 14579113 Closed in the default model.
MAR02402: Resistance-Nodulation-Cell Division (Rnd) Tcdb:2.A.60.1.2 | GSH [cytosol] + HCO3- [cytosol] + 10-HETE [extracellular] → 10-HETE [cytosol] + GSH [extracellular] + HCO3- [extracellular] | several | - | SLCO2A1 | 11076394, 11076396, 14579113 Closed in the default model.
MAR02404: Organic Anion Transporter 5 Utilized Transport | 10-HETE [extracellular] → 10-HETE [cytosol] | several | - | SLC22A10 | 11023036, 12739169, 12856180, 12883891, 1554704, 18021224, 4553030, 793184, 8725559, 8781017 Closed in the default model.
MAR06134 | dehydroepiandrosterone sulfate [extracellular] + HCO3- [cytosol] + S-glutathionyl-2-4-dinitrobenzene [cytosol] → dehydroepiandrosterone sulfate [cytosol] + HCO3- [extracellular] + S-glutathionyl-2-4-dinitrobenzene [extracellular] | several | - | SLCO1B1 | 14579113, 11076396 Closed in the default model.
MAR06249 | dehydroepiandrosterone sulfate [extracellular] → dehydroepiandrosterone sulfate [cytosol] | several | - | ABCC11 or SLCO2B1 | 12883891, 12856180, 11023036, 1554704, 18021224, 4553030, 793184, 8725559, 8781017, 12739169 Closed in the default model.
MAR08847 | dehydroepiandrosterone sulfate [extracellular] + HCO3- [cytosol] → dehydroepiandrosterone sulfate [cytosol] + HCO3- [extracellular] | several | - | SLCO1A2 or SLCO1B3 or SLCO1B1 or SLCO2B1 | - Closed in the default model.
MAR09885: Folate Transport by OATP | folate [extracellular] + HCO3- [cytosol] → folate [cytosol] + HCO3- [extracellular] | several | - | SLCO1A2 or SLCO1B1 | - Closed in the default model.
MAR07685 | hydroxide [extracellular] + THF [cytosol] ⇌ hydroxide [cytosol] + THF [extracellular] | several | - | SLC19A1 | 9602167
MAR07686 | hydroxide [cytosol] + thiamin-P [extracellular] ⇌ hydroxide [extracellular] + thiamin-P [cytosol] | several | - | SLC19A1 | 9602167
MAR07687 | 3 hydroxide [extracellular] + thiamin-PPP [cytosol] → 3 hydroxide [cytosol] + thiamin-PPP [extracellular] | several | - | SLC19A1 | 9602167
MAR08745 | hydroxide [cytosol] + thiamin-P [mitochondria] → hydroxide [mitochondria] + thiamin-P [cytosol] | several | - | - | - Closed in the default model.
MAR01782: Thiamine Monophosphate Transport in via Anion Antiport | H2O [cytosol] + thiamin-P [extracellular] ⇌ H2O [extracellular] + thiamin-P [cytosol] | several | - | SLC19A1 | 10542220, 14770311
MAR01788: Thiamine Monophosphate Transport, Mitochondrial | H2O [mitochondria] + thiamin-P [cytosol] → H2O [cytosol] + thiamin-P [mitochondria] | several | - | - | 12014993, 9755848 Closed in the default model.
MAR11647: Hydroxyprogesterone Transport, Antiport | 20alpha-hydroxy-4-pregnen-3-one [extracellular] + hydroxide [cytosol] ⇌ 20alpha-hydroxy-4-pregnen-3-one [cytosol] + hydroxide [extracellular] | several | - | SLC19A1 | 17687501
MAR07977 | 20alpha-hydroxy-4-pregnen-3-one [cytosol] ⇌ 20alpha-hydroxy-4-pregnen-3-one [extracellular] | several | - | - | -
MAR11573: Hydroxyprogesterone Transport, Active | 20alpha-hydroxy-4-pregnen-3-one [extracellular] + ATP [cytosol] + H2O [cytosol] + Na+ [extracellular] → 20alpha-hydroxy-4-pregnen-3-one [cytosol] + ADP [cytosol] + H+ [cytosol] + Na+ [cytosol] + Pi [cytosol] | several | - | - | 14980004 Closed in the default model.
MAR11756: Transport of Trans-4-Coumarate, Extracellular | 4-coumarate [cytosol] + hydroxide [extracellular] ⇌ hydroxide [cytosol] + 4-coumarate [extracellular] | several | - | SLC22A11 | 21538853, 17229912
MAR11805: Transport by Rfc into Extracellular Space | hydroxide [cytosol] + 5,10-methylene-THF [extracellular] ⇌ 5,10-methylene-THF [cytosol] + hydroxide [extracellular] | several | - | SLC19A1 | 12852262
MAR03950 | 5,10-methylene-THF [cytosol] ⇌ 5,10-methylene-THF [mitochondria] | several | - | - | -
MAR11809: Transport by ABCa11 into Extracellular Space | 5,10-methylene-THF [cytosol] + ATP [cytosol] + H2O [cytosol] → ADP [cytosol] + H+ [cytosol] + Pi [cytosol] + 5,10-methylene-THF [extracellular] | several | - | ABCB4 or ABCC2 or ABCC1 or ABCC5 or ABCG2 or ABCC11 or ABCC4 | 21568705 Closed in the default model.
MAR11787: Transport by Pcet into Extracellular Space | H+ [extracellular] + 5,10-methylene-THF [extracellular] → 5,10-methylene-THF [cytosol] + H+ [cytosol] | several | - | SLC46A1 | 24653705, 23609145 Closed in the default model.
MAR11800: Transport by Folr into Extracellular Space | 5,10-methylene-THF [extracellular] → 5,10-methylene-THF [cytosol] | several | 3.6.3.44 | FOLR1 or FOLR3 or FOLR2 | 21568705 Closed in the default model.
MAR01780: Tetrahydrofolate Transport via Anion Antiport | H2O [cytosol] + THF [extracellular] ⇌ H2O [extracellular] + THF [cytosol] | several | - | SLC19A1 | 11375437, 14770311
MAR03952 | THF [cytosol] ⇌ THF [mitochondria] | several | - | - | -
MAR08134 | THF [cytosol] ⇌ THF [lysosome] | several | - | - | -
MAR06524 | chloride [extracellular] + Na+ [extracellular] → chloride [cytosol] + Na+ [cytosol] | several | - | SLC12A3 | - Closed in the default model.
MAR06525 | chloride [extracellular] + HCO3- [cytosol] → chloride [cytosol] + HCO3- [extracellular] | several | - | SLC4A1 or CELSR3 or SLC26A4 or SLC26A3 or SLC4A9 or SLC4A3 or SLC4A2 | - Closed in the default model.
MAR06526 | 2 chloride [extracellular] + Na+ [extracellular] + NH4+ [extracellular] → 2 chloride [cytosol] + Na+ [cytosol] + NH4+ [cytosol] | several | - | SLC12A2 or SLC12A1 | - Closed in the default model.
MAR06527 | chloride [extracellular] + NH4+ [extracellular] → chloride [cytosol] + NH4+ [cytosol] | several | - | SLC12A7 or SLC12A4 or SLC12A6 | - Closed in the default model.
MAR06532 | 2 chloride [extracellular] + HCO3- [cytosol] → 2 chloride [cytosol] + HCO3- [extracellular] | several | - | SLC4A8 or SLC4A10 or SLC26A6 | - Closed in the default model.
MAR06534 | chloride [extracellular] + 2 HCO3- [cytosol] → chloride [cytosol] + 2 HCO3- [extracellular] | several | - | SLC26A8 or SLC26A7 or SLC26A2 or SLC26A9 | - Closed in the default model.
MAR08670 | 2 chloride [extracellular] + formate [cytosol] → 2 chloride [cytosol] + formate [extracellular] | several | - | SLC26A6 | - Closed in the default model.
MAR08671 | chloride [extracellular] + 2 iodide [cytosol] → chloride [cytosol] + 2 iodide [extracellular] | several | - | SLC26A4 | - Closed in the default model.
MAR06989 | iodide [extracellular] + Na+ [extracellular] → iodide [cytosol] + Na+ [cytosol] | several | - | SLC5A5 | -
MAR07739 | iodide [cytosol] → iodide [extracellular] | several | - | SLC5A8 | - Closed in the default model.
MAR08924 | iodide [extracellular] + 2 Na+ [extracellular] → iodide [cytosol] + 2 Na+ [cytosol] | several | - | SLC5A5 | - Closed in the default model.
MAR06990 | iodide [cytosol] → iodide [endoplasmic reticulum] | several | - | - | - Closed in the default model.
MAR09591 | alanine [extracellular] + chloride [extracellular] + 2 Na+ [extracellular] → alanine [cytosol] + chloride [cytosol] + 2 Na+ [cytosol] | several | - | SLC6A9 or SLC6A14 | - Closed in the default model.
MAR05458 | alanine [cytosol] + glycine [extracellular] ⇌ alanine [extracellular] + glycine [cytosol] | several | - | SLC7A5 or SLC7A10 or SLC3A2 | 14770309, 14770310
MAR05077 | alanine [extracellular] → alanine [cytosol] | several | - | (SLC7A8 and SLC3A2) or SLC7A2 or SLC7A5 or SLC36A1 or SLC7A10 or SLC7A1 or SLC43A1 or SLC7A7 or SLC7A3 or SLC43A2 | 12930836, 16288981, 911815, 10049700, 10574970, 11389679, 11557028, 11564694, 12824232, 14574404 Closed in the default model.
MAR05473 | alanine [cytosol] + glutamine [extracellular] ⇌ alanine [extracellular] + glutamine [cytosol] | several | - | SLC7A5 or SLC7A10 or SLC3A2 | 14770309, 14770310
MAR05305 | alanine [extracellular] + Na+ [extracellular] → alanine [cytosol] + Na+ [cytosol] | several | - | SLC7A2 or SLC6A15 or SLC1A5 or SLC38A1 or SLC1A4 or SLC38A2 or SLC38A4 or SLC7A1 or SLC7A3 or SLC6A19 or SLC6A14 | 12845534, 10823827, 11452978, 15632147 Closed in the default model.
MAR05474 | alanine [cytosol] + serine [extracellular] ⇌ alanine [extracellular] + serine [cytosol] | several | - | SLC7A5 | 14770309, 14770310
MAR05307 | alanine [extracellular] + H+ [cytosol] + 2 Na+ [extracellular] → alanine [cytosol] + H+ [extracellular] + 2 Na+ [cytosol] | several | - | SLC38A5 or SLC38A3 | - Closed in the default model.
MAR05475 | alanine [cytosol] + methionine [extracellular] ⇌ alanine [extracellular] + methionine [cytosol] | several | - | SLC7A5 | 14770309, 14770310
MAR05476 | alanine [cytosol] + tryptophan [extracellular] ⇌ alanine [extracellular] + tryptophan [cytosol] | several | - | SLC7A5 | 14770309, 14770310
MAR05477 | alanine [cytosol] + phenylalanine [extracellular] ⇌ alanine [extracellular] + phenylalanine [cytosol] | several | - | SLC7A5 | 14770309, 14770310
MAR05478 | alanine [cytosol] + tyrosine [extracellular] ⇌ alanine [extracellular] + tyrosine [cytosol] | several | - | SLC7A5 | 14770309, 14770310
MAR05479 | alanine [cytosol] + cysteine [extracellular] ⇌ alanine [extracellular] + cysteine [cytosol] | several | - | SLC7A5 | 14770309, 14770310
MAR05480 | alanine [cytosol] + leucine [extracellular] ⇌ alanine [extracellular] + leucine [cytosol] | several | - | SLC7A5 | 14770309, 14770310
MAR05481 | alanine [cytosol] + proline [extracellular] ⇌ alanine [extracellular] + proline [cytosol] | several | - | SLC7A5 | 14770309, 14770310
MAR05482 | alanine [cytosol] + asparagine [extracellular] ⇌ alanine [extracellular] + asparagine [cytosol] | several | - | SLC7A5 | 14770309, 14770310
MAR05483 | alanine [cytosol] + valine [extracellular] ⇌ alanine [extracellular] + valine [cytosol] | several | - | SLC7A5 | 14770309, 14770310
MAR05484 | alanine [cytosol] + threonine [extracellular] ⇌ alanine [extracellular] + threonine [cytosol] | several | - | SLC7A5 | 14770309, 14770310
MAR05485 | alanine [cytosol] + homoserine [extracellular] ⇌ alanine [extracellular] + homoserine [cytosol] | several | - | SLC7A5 | 14770309, 14770310
MAR05486 | alanine [cytosol] + isoleucine [extracellular] ⇌ alanine [extracellular] + isoleucine [cytosol] | several | - | SLC7A5 | 14770309, 14770310
MAR05602 | alanine [extracellular] + glycine [cytosol] + Na+ [extracellular] → alanine [cytosol] + glycine [extracellular] + Na+ [cytosol] | several | - | SLC7A6 or SLC7A5 | 14770309, 14770310 Closed in the default model.
MAR05587 | alanine [cytosol] + glycine [extracellular] + Na+ [extracellular] → alanine [extracellular] + glycine [cytosol] + Na+ [cytosol] | several | - | SLC7A6 or SLC7A5 | 14770309, 14770310 Closed in the default model.
MAR05603 | alanine [extracellular] + glutamine [cytosol] + Na+ [extracellular] → alanine [cytosol] + glutamine [extracellular] + Na+ [cytosol] | several | - | SLC7A6 or SLC1A5 | 14770309, 14770310 Closed in the default model.
MAR05618 | alanine [cytosol] + glutamine [extracellular] + Na+ [extracellular] → alanine [extracellular] + glutamine [cytosol] + Na+ [cytosol] | several | - | SLC7A6 or SLC1A5 | 14770309, 14770310 Closed in the default model.
MAR05604 | alanine [extracellular] + Na+ [extracellular] + serine [cytosol] → alanine [cytosol] + Na+ [cytosol] + serine [extracellular] | several | - | SLC7A6 or SLC1A5 or SLC1A4 | 14770309, 14770310 Closed in the default model.
MAR05633 | alanine [cytosol] + Na+ [extracellular] + serine [extracellular] → alanine [extracellular] + Na+ [cytosol] + serine [cytosol] | several | - | SLC7A6 or SLC1A5 or SLC1A4 | 14770309, 14770310 Closed in the default model.
MAR05605 | alanine [extracellular] + methionine [cytosol] + Na+ [extracellular] → alanine [cytosol] + methionine [extracellular] + Na+ [cytosol] | several | - | SLC7A6 or SLC7A5 | 14770309, 14770310 Closed in the default model.
MAR05648 | alanine [cytosol] + methionine [extracellular] + Na+ [extracellular] → alanine [extracellular] + methionine [cytosol] + Na+ [cytosol] | several | - | SLC7A6 or SLC7A5 | 14770309, 14770310 Closed in the default model.
MAR05606 | alanine [extracellular] + Na+ [extracellular] + tryptophan [cytosol] → alanine [cytosol] + Na+ [cytosol] + tryptophan [extracellular] | several | - | SLC7A6 or SLC7A5 | 14770309, 14770310 Closed in the default model.
MAR05663 | alanine [cytosol] + Na+ [extracellular] + tryptophan [extracellular] → alanine [extracellular] + Na+ [cytosol] + tryptophan [cytosol] | several | - | SLC7A6 or SLC7A5 | 14770309, 14770310 Closed in the default model.
MAR05607 | alanine [extracellular] + Na+ [extracellular] + phenylalanine [cytosol] → alanine [cytosol] + Na+ [cytosol] + phenylalanine [extracellular] | several | - | SLC7A6 or SLC7A5 | 14770309, 14770310 Closed in the default model.
MAR05678 | alanine [cytosol] + Na+ [extracellular] + phenylalanine [extracellular] → alanine [extracellular] + Na+ [cytosol] + phenylalanine [cytosol] | several | - | SLC7A6 | 14770309, 14770310 Closed in the default model.
MAR05608 | alanine [extracellular] + Na+ [extracellular] + tyrosine [cytosol] → alanine [cytosol] + Na+ [cytosol] + tyrosine [extracellular] | several | - | SLC7A6 or SLC7A5 | 14770309, 14770310 Closed in the default model.
MAR05693 | alanine [cytosol] + Na+ [extracellular] + tyrosine [extracellular] → alanine [extracellular] + Na+ [cytosol] + tyrosine [cytosol] | several | - | SLC7A6 | 14770309, 14770310 Closed in the default model.
MAR05609 | alanine [extracellular] + cysteine [cytosol] + Na+ [extracellular] → alanine [cytosol] + cysteine [extracellular] + Na+ [cytosol] | several | - | SLC7A6 or SLC1A5 or SLC1A4 | 14770309, 14770310 Closed in the default model.